Lipids in an organism or community that the file does not name
Subsystem of 895 (emmaatlls/git_repository_emma), a genome-scale metabolic model of an organism or community that the file does not name. It holds 10 reactions and 5 genes.
The model file names no subsystems; reactions are grouped by the subsystem or pathway that their identifiers have in BiGG, VMH, KEGG or MetaCyc, so a group may be only a fragment of its pathway.

reaction | equation | compartment | EC | gene rule | PMID
Acetyl CoA C acyltransferase  decanoyl CoA | Acetyl-CoA + Decanoyl CoA <-> 3-Oxododecanoyl-CoA + CoA | cytosol | 2.3.1.16 | OKGECE_02889 | -
Acetyl CoA C acyltransferase  dodecanoyl CoA | Acetyl-CoA + Dodecanoyl CoA n C120CoA <-> 3-Oxotetradecanoyl-CoA + CoA | cytosol | - | OKGECE_02889 | -
Acyl CoA dehydrogenase  2 methylbutnoyl CoA | 2 2-Methylbutanoyl-CoA + O2 -> 2 Trans-2-Methylbut-2-enoyl-CoA + 2 H2O | cytosol | 1.3.99.2 | - | -
Acyl CoA dehydrogenase  decanoyl CoA | Decanoyl CoA + NAD+ <-> Trans-Dec-2-enoyl-CoA + H+ + NADH | cytosol | 1.3.99.3 | - | -
Acyl CoA dehydrogenase  dodecanoyl CoA | Dodecanoyl CoA n C120CoA + NAD+ <-> H+ + NADH + Trans Dodec 2 enoyl CoA | cytosol | - | - | -
3 hydroxyacyl CoA dehydratase  3 hydroxydodecanoyl CoA | (S)-3-Hydroxydodecanoyl-CoA <-> H2O + Trans Dodec 2 enoyl CoA | cytosol | 4.2.1.17, 4.2.1.74 | - | -
3 hydroxyacyl CoA dehydrogenase  acetoacetyl CoA | Acetoacetyl-CoA + H+ + NADH <-> S 3 Hydroxybutyryl CoA + NAD+ | cytosol | 1.1.1.35 | OKGECE_02890 or OKGECE_03169 | -
3 hydroxyacyl CoA dehydratase  3 hydroxybutanoyl CoA | S 3 Hydroxybutyryl CoA <-> Crotonoyl-CoA + H2O | cytosol | 4.2.1.150, 4.2.1.17, 4.2.1.55 | - | -
3 hydroxyacyl CoA dehydrogenase | 3-Hydroxy-2-methylpropanoate + NAD+ -> H+ + S Methylmalonate semialdehyde + NADH | cytosol | - | OKGECE_02890 | -
B-ketoacyl synthetase (n-C14:0) | Acetyl-CoA + 17 H+ + 6 Malonyl CoA + 12 NADPH -> 6 CO2 + 7 CoA + 5 H2O + 12 NADP+ + Tetradecanoate (n-C14:0) | cytosol | 2.3.1.41 | OKGECE_01289 or (OKGECE_01289 and OKGECE_03705) | -

Genes: OKGECE_02889, OKGECE_02890, OKGECE_03169, OKGECE_01289, OKGECE_03705